One subsystem of Path2Models BMID000000140207, a genome-scale metabolic model of Rickettsia prowazekii (strain Madrid E): 3 reactions and 3 genes.
The model assigns no subsystems; reactions are grouped by the KEGG pathway of their KEGG reaction, so a group may be only a fragment of its pathway. Arrows are two-way because the pipeline did not curate directions.

- 2 H(+) + 3 H2O + 3 NADP(+) + hydrogen selenide <-> 5 H(+) + selenous acid + 3 NADPH in the intracellular. Hydrogen selenide:NADP+ oxidoreductase (EC 1.8.1.2, 1.8.1.9), encoded by RP445 or RP514.
- diphosphate(3-) + AMP + Sem-tRNA(Met) <-> L-selenomethionine + ATP + tRNA(Met) in the intracellular. Selenomethionine:tRNAMet ligase (AMP-forming) (EC 6.1.1.10), encoded by RP683.
- 2 H2O + 2 NADP(+) + methylselenol <-> 2 H(+) + Methylselenic acid + 2 NADPH in the intracellular. methaneselenol:NADP+ oxidoreductase (EC 1.8.1.9), encoded by RP445 or RP514.

Genes: RP445, RP514, RP683

Subsystem: Selenocompound metabolism